testModelManipulation (opencobra/cobratoolbox): Methylglyoxal Metabolism
Organism: Escherichia coli str. K-12 substr. MG1655
3 reactions and 3 genes.

- Dihydroxyacetone phosphate → Methylglyoxal + Phosphate in the cytosol. Methylglyoxal synthase (EC 4.2.3.3), encoded by mgsA.
- Reduced glutathione + Methylglyoxal → (R)-S-Lactoylglutathione in the cytosol. Lactoylglutathione lyase (EC 4.4.1.5), encoded by gloA.
- H2O + (R)-S-Lactoylglutathione → Reduced glutathione + H+ + lac-D in the cytosol. Hydroxyacylglutathione hydrolase (EC 3.1.2.6), encoded by gloB.